Exopolysaccharide biosynthesis - Geobacillus thermoleovorans CCB_US3_UF5
KEGG pathway gte00543
Organism: Geobacillus thermoleovorans CCB_US3_UF5 (Prokaryotes > Bacteria > Bacilli > Geobacillus)
Projected from a reference pathway through KEGG orthologs, so not all of it need apply to this organism.
Only part of this genome's gene assignments is listed here.
Class: Metabolism > Glycan biosynthesis and metabolism

Extracellular polysaccharides or exopolysaccharides (EPS) are diverse macromolecules synthesized by microorganisms and secreted into the surrounding environment. Major parts of biofilms for bacterial communities are formed by exopolysaccharides, such as colonic acid, alginate, Psl polysaccharide, poly-N-acetyl-glucosamine and vibrio polysaccharide. Other examples of EPSs include amylovoran and stewartan in plant-pathogenic bacteria, as well as industrially used xanthan.

Genes
* GTCCBUS3UF5_970: Serine acetyltransferase [K00640; EC 2.3.1.30]
* GTCCBUS3UF5_35380: Glycosyl transferase, family 4, conserved region [K02851; EC 2.7.8.33, 2.7.8.35]
